One subsystem of SRR9222458.asm1 (Gibbons-Lab/2021_microbiome_course_data), a genome-scale metabolic model of an organism or community that the file does not name: 37 reactions and 24 genes.
The model file names no subsystems; reactions are grouped by the subsystem or pathway that their identifiers have in BiGG, VMH, KEGG or MetaCyc, so a group may be only a fragment of its pathway.

reaction | equation | compartment | EC | gene rule | PMID
3-hydroxyacyl-[acyl-carrier-protein] dehydratase (n-C8:0) | (R)-3-Hydroxyoctanoyl-[acyl-carrier protein] → H2O + Trans-Oct-2-enoyl-[acyl-carrier protein] | cytosol | 2.3.1.-, 2.3.1.85, 2.3.1.86, 4.2.1.58, 4.2.1.59, 4.2.1.61 | k141_99_42 | -
Enoyl-[acyl-carrier-protein] reductase (NADH) (n-C8:0) | H+ + NADH + Trans-Oct-2-enoyl-[acyl-carrier protein] → NAD+ + Octanoyl-ACP (n-C8:0ACP) | cytosol | 2.3.1.- | k141_99_47 | -
Fatty-acyl-ACP hydrolase | H2O + Octanoyl-ACP (n-C8:0ACP) → Acyl carrier protein + H+ + Octanoate (n-C8:0) | cytosol | 3.1.2.21 | - | -
Acyl-[acyl-carrier-protein] synthetase  (n-C14:1) | Acyl carrier protein + ATP + Tetradecenoate (n-C14:1) → AMP + Diphosphate + Cis-tetradec-7-enoyl-[acyl-carrier protein] (n-C14:1) | cytosol | 6.2.1.20 | k141_136_61 or k141_35_55 or k141_99_51 or (k141_35_55 and k141_99_51) | -
Acyl-[acyl-carrier-protein] synthetase  (n-C16:1) | Acyl carrier protein + ATP + Hexadecenoate (n-C16:1) → AMP + Cis-hexadec-9-enoyl-[acyl-carrier protein] (n-C16:1) + Diphosphate | cytosol | - | k141_136_61 or k141_35_55 or k141_99_51 or (k141_35_55 and k141_99_51) | -
Acyl-[acyl-carrier-protein] synthetase  (n-C12:0) | Acyl carrier protein + ATP + Dodecanoate (n-C12:0) → AMP + Dodecanoyl-ACP (n-C12:0ACP) + Diphosphate | cytosol | 6.2.1. | k141_136_61 or k141_35_55 or k141_99_51 or (k141_35_55 and k141_99_51) | -
Acyl-[acyl-carrier-protein] synthetase  (n-C8:0) | Acyl carrier protein + ATP + Octanoate (n-C8:0) → AMP + Octanoyl-ACP (n-C8:0ACP) + Diphosphate | cytosol | 6.2.1. | k141_136_61 or k141_35_55 or k141_99_51 or (k141_35_55 and k141_99_51) | -
D-alanine-D-alanine ligase (reversible) | 2 D-Alanine + ATP ⇌ ADP + D-Alanyl-D-alanine + H+ + Phosphate | cytosol | 6.3.2.4 | k141_125_30 | -
UDP-N-acetylmuramoyl-L-alanyl-D-glutamyl-meso-2,6-diaminopimeloyl-D-alanyl-D-alanine synthetase | D-Alanyl-D-alanine + ATP + UDP-N-acetylmuramoyl-L-alanyl-D-gamma-glutamyl-meso-2,6-diaminopimelate → ADP + H+ + Phosphate + UDP-N-acetylmuramoyl-L-alanyl-D-glutamyl-meso-2,6-diaminopimeloyl-D-alanyl-D-alanine | cytosol | 6.3.2.10 | k141_99_57 | -
Phospho-N-acetylmuramoyl-pentapeptide-transferase (meso-2,6-diaminopimelate) | Undecaprenyl phosphate + UDP-N-acetylmuramoyl-L-alanyl-D-glutamyl-meso-2,6-diaminopimeloyl-D-alanyl-D-alanine → Undecaprenyl-diphospho-N-acetylmuramoyl-L-alanyl-D-glutamyl-meso-2,6-diaminopimeloyl-D-alanyl-D-alanine + UMP | cytosol | 2.7.8.13 | k141_163_2 | -
UDP-N-acetylglucosamine-N-acetylmuramyl-(pentapeptide)pyrophosphoryl-undecaprenol N-acetylglucosamine transferase | UDP-N-acetyl-D-glucosamine + Undecaprenyl-diphospho-N-acetylmuramoyl-L-alanyl-D-glutamyl-meso-2,6-diaminopimeloyl-D-alanyl-D-alanine → H+ + Undecaprenyl-diphospho-N-acetylmuramoyl-(N-acetylglucosamine)-L-ala-D-glu-meso-2,6-diaminopimeloyl-D-ala-D-ala + UDP | cytosol | 2.4.1.227 | k141_99_54 | -
Fatty-acid-CoA ligase (dodecanoate transport via vectoral Co-A coupling) | ATP [cytosol] + CoA [cytosol] + Dodecanoate (n-C12:0) [periplasm] + H+ [periplasm] → AMP [cytosol] + Dodecanoyl-CoA (n-C12:0CoA) [cytosol] + H+ [cytosol] + Diphosphate [cytosol] | several | - | k141_136_61 or k141_35_55 | -
Fatty-acid-CoA thioesterase (dodecanoate) | Dodecanoyl-CoA (n-C12:0CoA) + H2O → CoA + Dodecanoate (n-C12:0) + H+ | cytosol | 3.1.2.2 | - | -
Fatty-acid-CoA ligase (tetradecanoate transport via vectoral Co-A coupling) | ATP [cytosol] + CoA [cytosol] + H+ [periplasm] + Tetradecanoate (n-C14:0) [periplasm] → AMP [cytosol] + H+ [cytosol] + Diphosphate [cytosol] + Tetradecanoyl-CoA (n-C14:0CoA) [cytosol] | several | - | k141_136_61 or k141_35_55 | -
Fatty-acid-CoA ligase (tetradecenoate transport via vectoral Co-A coupling) | ATP [cytosol] + CoA [cytosol] + H+ [periplasm] + Tetradecenoate (n-C14:1) [periplasm] → AMP [cytosol] + H+ [cytosol] + Diphosphate [cytosol] + Tetradecenoyl-CoA (n-C14:1CoA) [cytosol] | several | - | k141_136_61 or k141_35_55 | -
Fatty-acid-CoA thioesterase (tetradecenoate) | H2O + Tetradecenoyl-CoA (n-C14:1CoA) → CoA + H+ + Tetradecenoate (n-C14:1) | cytosol | - | - | -
Fatty-acid-CoA ligase (hexadecanoate transport via vectoral Co-A coupling) | ATP [cytosol] + CoA [cytosol] + H+ [periplasm] + Hexadecanoate (n-C16:0) [periplasm] → AMP [cytosol] + H+ [cytosol] + Palmitoyl-CoA (n-C16:0CoA) [cytosol] + Diphosphate [cytosol] | several | - | k141_136_61 or k141_35_55 | -
Fatty-acid-CoA ligase (hexadecenoate transport via vectoral Co-A coupling) | ATP [cytosol] + CoA [cytosol] + H+ [periplasm] + Hexadecenoate (n-C16:1) [periplasm] → AMP [cytosol] + H+ [cytosol] + Hexadecenoyl-CoA (n-C16:1CoA) [cytosol] + Diphosphate [cytosol] | several | - | k141_136_61 or k141_35_55 | -
Fatty-acid-CoA ligase (octadecanoate transport via vectoral Co-A coupling) | ATP [cytosol] + CoA [cytosol] + H+ [periplasm] + Octadecanoate (n-C18:0) [periplasm] → AMP [cytosol] + H+ [cytosol] + Diphosphate [cytosol] + Stearoyl-CoA (n-C18:0CoA) [cytosol] | several | - | k141_136_61 or k141_35_55 | -
Fatty-acid-CoA ligase (octadecenoate transport via vectoral Co-A coupling) | ATP [cytosol] + CoA [cytosol] + H+ [periplasm] + Octadecenoate (n-C18:1) [periplasm] → AMP [cytosol] + H+ [cytosol] + Octadecenoyl-CoA (n-C18:1CoA) [cytosol] + Diphosphate [cytosol] | several | - | k141_136_61 or k141_35_55 | -
Fatty-acid-CoA ligase (hexanoate transport via vectoral Co-A coupling) | ATP [cytosol] + CoA [cytosol] + H+ [periplasm] + Hexanoate (n-C6:0) [periplasm] → AMP [cytosol] + H+ [cytosol] + Hexanoyl-CoA (n-C6:0CoA) [cytosol] + Diphosphate [cytosol] | several | - | k141_136_61 or k141_35_55 | -
Fatty-acid-CoA thioesterase (hexanoate) | H2O + Hexanoyl-CoA (n-C6:0CoA) → CoA + H+ + Hexanoate (n-C6:0) | cytosol | - | - | -
Glucosamine-1-phosphate N-acetyltransferase | Acetyl-CoA + D-Glucosamine 1-phosphate → N-Acetyl-D-glucosamine 1-phosphate + CoA + H+ | cytosol | 2.3.1.157, 2.3.1.4 | k141_99_29 | -
UDP-N-acetylglucosamine diphosphorylase | N-Acetyl-D-glucosamine 1-phosphate + H+ + UTP → Diphosphate + UDP-N-acetyl-D-glucosamine | cytosol | 2.7.7.23 | k141_99_29 | -
UDP-N-acetylglucosamine 1-carboxyvinyltransferase | Phosphoenolpyruvate + UDP-N-acetyl-D-glucosamine → Phosphate + UDP-N-acetyl-3-O-(1-carboxyvinyl)-D-glucosamine | cytosol | 2.5.1.7 | k141_120_41 | -
UDP-N-acetylenolpyruvoylglucosamine reductase | H+ + NADPH + UDP-N-acetyl-3-O-(1-carboxyvinyl)-D-glucosamine → NADP+ + UDP-N-acetylmuramate | cytosol | 1.3.1.98 | k141_163_307 | -
UDP-N-acetylmuramoyl-L-alanine synthetase | L-Alanine + ATP + UDP-N-acetylmuramate → ADP + H+ + Phosphate + UDP-N-acetylmuramoyl-L-alanine | cytosol | 6.3.2.8 | k141_64_30 | -
UDP-N-acetylmuramoyl-L-alanyl-D-glutamate synthetase | ATP + D-Glutamate + UDP-N-acetylmuramoyl-L-alanine → ADP + H+ + Phosphate + UDP-N-acetylmuramoyl-L-alanyl-D-glutamate | cytosol | 6.3.2.9 | k141_163_142 | -
UDP-N-acetylmuramoyl-L-alanyl-D-glutamyl-meso-2,6-diaminopimelate synthetase | Meso-2,6-Diaminoheptanedioate + ATP + UDP-N-acetylmuramoyl-L-alanyl-D-glutamate → ADP + H+ + Phosphate + UDP-N-acetylmuramoyl-L-alanyl-D-gamma-glutamyl-meso-2,6-diaminopimelate | cytosol | 6.3.2.13 | k141_99_52 or k141_99_57 | -
UTP-glucose-1-phosphate uridylyltransferase (irreversible) | D-Glucose 1-phosphate + H+ + UTP → Diphosphate + UDPglucose | cytosol | 2.7.7.64, 2.7.7.9 | k141_35_43 or k141_65_40 | -
Glutamine-fructose-6-phosphate transaminase | D-Fructose 6-phosphate + L-Glutamine → D-Glucosamine 6-phosphate + L-Glutamate | cytosol | 2.6.1.16 | k141_70_12 | -
Phosphoglucosamine mutase | D-Glucosamine 1-phosphate ⇌ D-Glucosamine 6-phosphate | cytosol | 5.4.2.10 | k141_35_25 or k141_54_27 | -
Glutamate racemase | D-Glutamate ⇌ L-Glutamate | cytosol | 5.1.1.3 | k141_125_31 | -
Undecaprenyl-diphosphatase | H2O + Undecaprenyl diphosphate → H+ + Phosphate + Undecaprenyl phosphate | cytosol | - | k141_136_13 or k141_6_28 | -
Undecaprenyl-diphosphatase (periplasm) | H2O + Undecaprenyl diphosphate → H+ + Phosphate + Undecaprenyl phosphate | extracellular space | - | k141_6_28 | -
GDP-mannose phyrophosphatase | GDP-D-mannose + H2O → GMP + 2 H+ + D-Mannose 1-phosphate | cytosol | 3.6.1.-, 3.6.1.21 | - | -
Mannose-1-phosphate guanylyltransferase (GDP) | GDP + H+ + D-Mannose 1-phosphate → GDP-D-mannose + Phosphate | cytosol | 2.7.7.22 | k141_64_16 | -

Genes: k141_99_42, k141_136_61, k141_35_55, k141_99_51, k141_125_30, k141_99_47, k141_99_29, k141_35_43, k141_65_40, k141_70_12, k141_125_31, k141_64_16, k141_163_2, k141_35_25, k141_54_27, k141_99_52, k141_99_57, k141_120_41, k141_99_54, k141_163_142, k141_64_30, k141_163_307, k141_136_13, k141_6_28

Subsystem: Cell Envelope Biosynthesis